Oxidative phosphorylation - Wolbachia endosymbiont of Howardula sp. HA_SPA
KEGG pathway wenh00190
Organism: Wolbachia endosymbiont of Howardula sp. HA_SPA (Prokaryotes > Bacteria > Alphaproteobacteria > Wolbachia)
Projected from a reference pathway through KEGG orthologs, so not all of it need apply to this organism.
Only part of this genome's gene assignments is listed here.
Class: Metabolism > Energy metabolism

[Reactions]
Succinate + Quinone => Fumarate + Hydroquinone. Quinone + Succinate <=> Hydroquinone + Fumarate (R02164, EC 1.3.5.1). Catalysed by succinate dehydrogenase flavoprotein subunit: sdhA (MC061_01485); succinate dehydrogenase iron-sulfur subunit: sdhB (MC061_01310); succinate dehydrogenase cytochrome b subunit: sdhC (MC061_02390); succinate dehydrogenase membrane anchor subunit: sdhD (MC061_02395).
Ubiquinone + NADH + H+ => Ubiquinol + NAD+. Ubiquinone + NADH + H+ + 4 H+ <=> Ubiquinol + NAD+ + 4 H+ (R11945, EC 7.1.1.2). Catalysed by NADH-quinone oxidoreductase subunit A: ndhC (MC061_00895); NADH-quinone oxidoreductase subunit E: nuoE (MC061_01365); NADH-quinone oxidoreductase subunit F: nuoF (MC061_02165); NADH-quinone oxidoreductase subunit G: nuoG (MC061_01960); NADH-quinone oxidoreductase subunit H: nuoH (MC061_01965); NADH-quinone oxidoreductase subunit I: nuoI (MC061_00790); NADH-quinone oxidoreductase subunit K: nuoK (MC061_00325); NADH-quinone oxidoreductase subunit L: nuoL (MC061_00320).

[Other genes on the map]
petA (MC061_02190): ubiquinol-cytochrome c reductase iron-sulfur subunit [K00411; EC 7.1.1.8]
MC061_01780: cytochrome b/b6 [K00412]
ppa (MC061_00625): inorganic pyrophosphatase [K01507; EC 3.6.1.1]
atpA (MC061_02500): F-type H+/Na+-transporting ATPase subunit alpha [K02111; EC 7.1.2.2, 7.2.2.1]
atpD (MC061_00035): F-type H+/Na+-transporting ATPase subunit beta [K02112; EC 7.1.2.2, 7.2.2.1]
atpH (MC061_02505): F-type H+-transporting ATPase subunit delta [K02113]
atpG (MC061_01815): F-type H+-transporting ATPase subunit gamma [K02115]
MC061_02370: cytochrome c oxidase assembly protein [K02258]
ctaD (MC061_02475): cytochrome c oxidase subunit I [K02274; EC 7.1.1.9]
coxB (MC061_02480): cytochrome c oxidase subunit II [K02275; EC 7.1.1.9]
MC061_00080: cytochrome c oxidase subunit 3 [K02276; EC 7.1.1.9]

[Modules complete in this genome]
NADH:quinone oxidoreductase, prokaryotes (M00144)
Succinate dehydrogenase, prokaryotes (M00149)
Cytochrome bc1 complex respiratory unit (M00151)
Cytochrome c oxidase, prokaryotes (M00155)
F-type ATPase, prokaryotes and chloroplasts (M00157)
